iNS937 (AdrianoSilva19/Lipid_GEM): Vitamin B6 metabolism
Organism: an organism or community that the file does not name
12 reactions and 10 genes.

1. Pyridoxal 5-phosphate synthase (PYDXS), EC 4.3.3.6
   D-glyceraldehyde 3-phosphate + L-Glutamine + D-Ribulose 5-phosphate -> L-Glutamate + H+ + 3 H2O + Phosphate + Pyridoxal phosphate  (cytoplasm)
   Genes: evm.model.NODE_1849_length_96814_cov_35.968777.10 and evm.model.NODE_4090_length_47962_cov_26.527418.1

2. Pyridoxal-5'-phosphate phosphohydrolase (PYDXPP), EC 3.1.3.74
   H2O + Pyridoxal phosphate -> Phosphate + Pyridoxal  (cytoplasm)
   Genes: evm.model.NODE_965_length_19984_cov_39.022667.4

3. Pyridoxal:oxygen 4-oxidoreductase (PYDXDH), EC 1.2.3.8
   H2O + O2 + Pyridoxal -> 4-Pyridoxate + H+ + Hydrogen peroxide  (cytoplasm)
   Genes: evm.model.NODE_9973_length_179428_cov_24.782236.38

4. ATP:pyridoxal 5'-phosphotransferase (PYDXK), EC 2.7.1.35
   ATP + Pyridoxal -> ADP + H+ + Pyridoxal phosphate  (cytoplasm)
   Genes: evm.model.NODE_2081_length_29986_cov_26.185686.5 or NSV4U001420.m.16623

5. Pyridoxine 5-phosphate:oxygen oxidoreductase (PDX5POi), EC 1.4.3.5
   O2 + Pyridoxine phosphate -> Hydrogen peroxide + Pyridoxal phosphate  (cytoplasm)
   Genes: NSV4U013751.m.32301 or NSV4U003429.m.19950 or NSV4U002776.m.18915 or NSV4U006539.m.24457

6. Pyridoxine-5'-phosphate phosphohydrolase (PDXPP), EC 3.1.3.74
   H2O + Pyridoxine phosphate -> Phosphate + Pyridoxine  (cytoplasm)
   Genes: evm.model.NODE_965_length_19984_cov_39.022667.4

7. ATP:pyridoxine 5'-phosphotransferase (PYDXNK), EC 2.7.1.35
   ATP + Pyridoxine -> ADP + H+ + Pyridoxine phosphate  (cytoplasm)
   Genes: evm.model.NODE_2081_length_29986_cov_26.185686.5 or NSV4U001420.m.16623

8. Pyridoxine:oxygen oxidoreductase (deaminating) (PYDXNO), EC 1.1.3.12, 1.4.3.5
   O2 + Pyridoxine -> Hydrogen peroxide + Pyridoxal  (cytoplasm)
   Genes: NSV4U013751.m.32301 or NSV4U003429.m.19950 or NSV4U002776.m.18915 or NSV4U006539.m.24457

9. Pyridoxamine-5'-phosphate:oxygen oxidoreductase (deaminating) (PYAM5PO), EC 1.4.3.5
   H2O + O2 + Pyridoxamine phosphate -> Hydrogen peroxide + Ammonium + Pyridoxal phosphate  (cytoplasm)
   Genes: NSV4U013751.m.32301 or NSV4U003429.m.19950 or NSV4U002776.m.18915 or NSV4U006539.m.24457 Closed in the default model.

10. Pyridoxamine-5'-phosphate phosphohydrolase (PYAMPP)
   H2O + Pyridoxamine phosphate -> Phosphate + Pyridoxamine  (cytoplasm)
   Genes: evm.model.NODE_965_length_19984_cov_39.022667.4

11. ATP:pyridoxal 5'-phosphotransferase (PYDAMK), EC 2.7.1.35
   ATP + Pyridoxamine -> ADP + H+ + Pyridoxamine phosphate  (cytoplasm)
   Genes: evm.model.NODE_2081_length_29986_cov_26.185686.5 or NSV4U001420.m.16623

12. Pyridoxamine:oxygen oxidoreductase (deaminating) (PYDXO), EC 1.4.3.5
   H2O + O2 + Pyridoxamine -> Hydrogen peroxide + Ammonium + Pyridoxal  (cytoplasm)
   Genes: NSV4U013751.m.32301 or NSV4U003429.m.19950 or NSV4U002776.m.18915 or NSV4U006539.m.24457 Closed in the default model.

Genes: NSV4U013751.m.32301, NSV4U003429.m.19950, NSV4U002776.m.18915, NSV4U006539.m.24457, evm.model.NODE_965_length_19984_cov_39.022667.4, evm.model.NODE_2081_length_29986_cov_26.185686.5, NSV4U001420.m.16623, evm.model.NODE_9973_length_179428_cov_24.782236.38, evm.model.NODE_1849_length_96814_cov_35.968777.10, evm.model.NODE_4090_length_47962_cov_26.527418.1